161 (SBRG/bigg_models): Tyrosine, Tryptophan, and Phenylalanine Metabolism
Organism: an organism or community that the file does not name
21 reactions and 22 genes.

1. 3-deoxy-D-arabino-heptulosonate 7-phosphate synthetase, EC 2.5.1.54
   D-Erythrose 4-phosphate + H2O + Phosphoenolpyruvate -> Phosphate + 2-Dehydro-3-deoxy-D-arabino-heptonate 7-phosphate  (cytosol)
   Genes: SDY_2765 or SDY_0701 or SDY_1798

2. 3-dehydroquinate synthase, EC 4.2.3.4
   2-Dehydro-3-deoxy-D-arabino-heptonate 7-phosphate -> Phosphate + 3-Dehydroquinate  (cytosol)
   Genes: SDY_3690

3. 3-dehydroquinate dehydratase, irreversible, EC 4.2.1.10
   3-Dehydroquinate -> H2O + 3-Dehydroshikimate  (cytosol)
   Genes: SDY_1474

4. Shikimate dehydrogenase, EC 1.1.1.25, 1.1.1.282
   H+ + 3-Dehydroshikimate + NADPH <-> NADP+ + Shikimate  (cytosol)
   Genes: SDY_1475 or SDY_3458

5. Shikimate kinase, EC 2.7.1.71
   ATP + Shikimate -> H+ + ADP + Shikimate 5-phosphate  (cytosol)
   Genes: SDY_3689 or SDY_0355

6. 3-phosphoshikimate 1-carboxyvinyltransferase, EC 2.5.1.19
   Shikimate 5-phosphate + Phosphoenolpyruvate <-> Phosphate + 5-O-(1-Carboxyvinyl)-3-phosphoshikimate  (cytosol)
   Genes: SDY_2353

7. Chorismate synthase, EC 4.2.3.5
   5-O-(1-Carboxyvinyl)-3-phosphoshikimate -> Phosphate + chorismate  (cytosol)
   Genes: SDY_2528

8. Anthranilate synthase, EC 4.1.3.27
   chorismate + L-Glutamine -> H+ + Pyruvate + L-Glutamate + Anthranilate  (cytosol)
   Genes: SDY_1331 and SDY_1332

9. Acetyl-CoA:anthranilate acetyltransferase
   Acetyl-CoA + Anthranilate -> N-Acetylanthranilate + CoA  (cytosol)
   Genes: nhoA

10. Anthranilate phosphoribosyltransferase, EC 2.4.2.18
   5-Phospho-alpha-D-ribose 1-diphosphate + Anthranilate -> Diphosphate + N-(5-Phospho-D-ribosyl)anthranilate  (cytosol)
   Genes: SDY_1331

11. Phosphoribosylanthranilate isomerase (irreversible), EC 5.3.1.24
   N-(5-Phospho-D-ribosyl)anthranilate -> 1-(2-Carboxyphenylamino)-1-deoxy-D-ribulose 5-phosphate  (cytosol)
   Genes: SDY_1330

12. Indole-3-glycerol-phosphate synthase, EC 4.1.1.48
   H+ + 1-(2-Carboxyphenylamino)-1-deoxy-D-ribulose 5-phosphate -> CO2 + C'-(3-Indolyl)-glycerol 3-phosphate + H2O  (cytosol)
   Genes: SDY_1330

13. Tryptophan synthase (indoleglycerol phosphate), EC 4.2.1.20
   C'-(3-Indolyl)-glycerol 3-phosphate + L-Serine -> Glyceraldehyde 3-phosphate + L-Tryptophan + H2O  (cytosol)
   Genes: SDY_1328 and SDY_1329

14. Tryptophan synthase (indoleglycerol phosphate), EC 4.1.2.8, 4.2.1.20
   C'-(3-Indolyl)-glycerol 3-phosphate -> Indole + Glyceraldehyde 3-phosphate  (cytosol)
   Genes: SDY_1328 and SDY_1329

15. Tryptophan synthase (indole), EC 4.2.1.122, 4.2.1.20
   L-Serine + Indole -> H2O + L-Tryptophan  (cytosol)
   Genes: SDY_1328 and SDY_1329

16. Phenylalanine transaminase, EC 2.6.1.1, 2.6.1.5, 2.6.1.57
   2-Oxoglutarate + L-Phenylalanine <-> L-Glutamate + Phenylpyruvate  (cytosol)
   Genes: SDY_4520 or SDY_2329 or SDY_3978

17. Tyrosine transaminase, EC 2.6.1.1, 2.6.1.5, 2.6.1.57
   2-Oxoglutarate + L-Tyrosine <-> L-Glutamate + 3-(4-Hydroxyphenyl)pyruvate  (cytosol)
   Genes: SDY_4520 or SDY_2329

18. Chorismate mutase, EC 5.4.99.5
   chorismate -> Prephenate  (cytosol)
   Genes: SDY_2767 or SDY_2766

19. Prephenate dehydrogenase, EC 1.3.1.12
   NAD+ + Prephenate -> CO2 + 3-(4-Hydroxyphenyl)pyruvate + NADH  (cytosol)
   Genes: SDY_2766

20. Prephenate dehydratase, EC 4.2.1.51, 4.2.1.91
   H+ + Prephenate -> CO2 + Phenylpyruvate + H2O  (cytosol)
   Genes: SDY_2767

21. Quinate dehydrogenase, EC 1.1.1.24, 1.1.1.282
   NAD+ + Quinate <-> 2 H+ + NADH + 3-Dehydroquinate  (cytosol)
   Genes: SDY_1475

Genes: nhoA, SDY_1331, SDY_1332, SDY_2767, SDY_2766, SDY_2528, SDY_2765, SDY_0701, SDY_1798, SDY_3690, SDY_1474, SDY_1330, SDY_4520, SDY_2329, SDY_3978, SDY_2353, SDY_1475, SDY_3458, SDY_3689, SDY_0355, SDY_1328, SDY_1329